Microbial metabolism in diverse environments - Dolosigranulum savutiense
KEGG pathway dst01120
Organism: Dolosigranulum savutiense (Prokaryotes > Bacteria > Bacilli > Dolosigranulum)
Derived from the reference map by orthology, which does not show that the pathway is active here.
Only part of this genome's gene assignments is listed here.
Class: Pathway map

Ascorbate degradation, ascorbate => D-xylulose-5P (module M00550, complete in this genome)
1. Ascorbate <=> L-Ascorbate 6-phosphate. Protein N(pi)-phospho-L-histidine + Ascorbate <=> Protein histidine + L-Ascorbate 6-phosphate (R07671, EC 2.7.1.194). Catalysed by ascorbate PTS system EIIA or EIIAB component: VUQ06_05765, VUQ06_07590; ascorbate PTS system EIIB component: VUQ06_02915, VUQ06_05775, VUQ06_07585; ascorbate PTS system EIIC component: VUQ06_02910, VUQ06_05780, VUQ06_07580.
2. L-Ascorbate 6-phosphate <=> 3-Dehydro-L-gulonate 6-phosphate. L-Ascorbate 6-phosphate + H2O <=> 3-Dehydro-L-gulonate 6-phosphate (R07677, EC 3.1.1.-). Catalysed by L-ascorbate 6-phosphate lactonase: ulaG (VUQ06_07615).
3. 3-Dehydro-L-gulonate 6-phosphate <=> L-Xylulose 5-phosphate. 3-Dehydro-L-gulonate 6-phosphate + H+ <=> L-Xylulose 5-phosphate + CO2 (R07125, EC 4.1.1.85). Catalysed by 3-dehydro-L-gulonate-6-phosphate decarboxylase: VUQ06_07595.
4. L-Xylulose 5-phosphate <=> L-Ribulose 5-phosphate. Reaction R03244.
5. L-Ribulose 5-phosphate <=> D-Xylulose 5-phosphate. Reaction R05850.

Pentose phosphate pathway (Pentose phosphate cycle) (module M00004, partly present)
1. beta-D-Glucose 6-phosphate <=> D-Glucono-1,5-lactone 6-phosphate. beta-D-Glucose 6-phosphate + NADP+ <=> D-Glucono-1,5-lactone 6-phosphate + NADPH + H+ (R02736, EC 1.1.1.363, 1.1.1.49). Catalysed by glucose-6-phosphate 1-dehydrogenase: zwf (VUQ06_09135). Alternatively: beta-D-Glucose 6-phosphate + NAD+ <=> D-Glucono-1,5-lactone 6-phosphate + NADH + H+ (R10907, EC 1.1.1.363). Catalysed by glucose-6-phosphate 1-dehydrogenase: zwf.
2. D-Glucono-1,5-lactone 6-phosphate <=> 6-Phospho-D-gluconate. Reaction R02035.
3. 6-Phospho-D-gluconate <=> D-Ribulose 5-phosphate. 6-Phospho-D-gluconate + NADP+ <=> D-Ribulose 5-phosphate + CO2 + NADPH + H+ (R01528, EC 1.1.1.44). Catalysed by 6-phosphogluconate dehydrogenase: gndA (VUQ06_08370). Alternatively: 6-Phospho-D-gluconate + NAD+ <=> D-Ribulose 5-phosphate + CO2 + NADH + H+ (R10221, EC 1.1.1.343). Catalysed by 6-phosphogluconate dehydrogenase: gndA.
4. D-Ribulose 5-phosphate <=> D-Xylulose 5-phosphate (R01529, EC 5.1.3.1). Catalysed by ribulose-phosphate 3-epimerase: rpe (VUQ06_01115).
5. From the product of step 3: D-Ribulose 5-phosphate <=> D-Ribose 5-phosphate. D-Ribose 5-phosphate <=> D-Ribulose 5-phosphate (R01056, EC 5.3.1.6). Catalysed by ribose 5-phosphate isomerase A: rpiA (VUQ06_06090).
6. D-Ribose 5-phosphate + D-Xylulose 5-phosphate <=> Sedoheptulose 7-phosphate + D-Glyceraldehyde 3-phosphate. Sedoheptulose 7-phosphate + D-Glyceraldehyde 3-phosphate <=> D-Ribose 5-phosphate + D-Xylulose 5-phosphate (R01641, EC 2.2.1.1). Catalysed by transketolase: VUQ06_02900, VUQ06_02905, tkt (VUQ06_07625).
7. Sedoheptulose 7-phosphate + D-Glyceraldehyde 3-phosphate <=> D-Erythrose 4-phosphate + D-Fructose 6-phosphate. Reaction R08575.
8. D-Erythrose 4-phosphate + D-Xylulose 5-phosphate <=> D-Fructose 6-phosphate + D-Glyceraldehyde 3-phosphate. D-Fructose 6-phosphate + D-Glyceraldehyde 3-phosphate <=> D-Erythrose 4-phosphate + D-Xylulose 5-phosphate (R01067, EC 2.2.1.1). Catalysed by transketolase: VUQ06_02900, VUQ06_02905, tkt.
9. D-Fructose 6-phosphate <=> alpha-D-Glucose 6-phosphate. Reaction R13199.
10. alpha-D-Glucose 6-phosphate <=> beta-D-Glucose 6-phosphate. Reaction R02739.

Further reactions
Acetyl-CoA <=> Malonyl-CoA. ATP + Acetyl-CoA + HCO3- <=> ADP + Orthophosphate + Malonyl-CoA (R00742, EC 6.4.1.2). Catalysed by acetyl-CoA carboxylase, biotin carboxylase subunit: accC (VUQ06_03240); acetyl-CoA carboxylase carboxyl transferase subunit beta: accD (VUQ06_03235); acetyl-CoA carboxylase biotin carboxyl carrier protein: accB (VUQ06_03250).
Acetaldehyde <=> Acetyl-CoA. Acetaldehyde + CoA + NAD+ <=> Acetyl-CoA + NADH + H+ (R00228, EC 1.2.1.10). Catalysed by acetaldehyde dehydrogenase / alcohol dehydrogenase: adhE (VUQ06_05540).
2-Oxoglutarate <=> L-Glutamate. L-Glutamate + NADP+ + H2O <=> 2-Oxoglutarate + Ammonia + NADPH + H+ (R00248, EC 1.4.1.4). Catalysed by glutamate dehydrogenase (NADP+): gdhA (VUQ06_02520), gdhA (VUQ06_07670).
3-Phospho-D-glyceroyl phosphate <=> D-Glyceraldehyde 3-phosphate. D-Glyceraldehyde 3-phosphate + Orthophosphate + NAD+ <=> 3-Phospho-D-glyceroyl phosphate + NADH + H+ (R01061, EC 1.2.1.12). Catalysed by glyceraldehyde 3-phosphate dehydrogenase (phosphorylating): gap (VUQ06_01400).
D-Glyceraldehyde 3-phosphate <=> Glycerone phosphate (R01015, EC 5.3.1.1). Catalysed by triosephosphate isomerase (TIM): tpiA (VUQ06_01385).
Glycine <=> L-Serine. 5,10-Methylenetetrahydrofolate + Glycine + H2O <=> Tetrahydrofolate + L-Serine (R00945, EC 2.1.2.1). Catalysed by glycine hydroxymethyltransferase: glyA (VUQ06_08090).
2-Phospho-D-glycerate <=> Phosphoenolpyruvate. 2-Phospho-D-glycerate <=> Phosphoenolpyruvate + H2O (R00658, EC 4.2.1.11). Catalysed by enolase 1/2/3: eno (VUQ06_01375).
Acetyl phosphate <=> Acetyl-CoA. Acetyl-CoA + Orthophosphate <=> CoA + Acetyl phosphate (R00230, EC 2.3.1.8). Catalysed by phosphate acetyltransferase: pta (VUQ06_05260).
5,10-Methylenetetrahydrofolate <=> 5-Methyltetrahydrofolate. 5-Methyltetrahydrofolate + NAD+ <=> 5,10-Methylenetetrahydrofolate + NADH + H+ (R07168, EC 1.5.1.54). Catalysed by methylenetetrahydrofolate reductase (NADH): metF (VUQ06_01860).
D-Fructose 6-phosphate <=> D-Fructose 1,6-bisphosphate. ATP + D-Fructose 6-phosphate <=> ADP + D-Fructose 1,6-bisphosphate (R00756, EC 2.7.1.11). Catalysed by 6-phosphofructokinase 1: pfkA (VUQ06_07410).
Ethylene glycol <=> Glycolaldehyde. Ethylene glycol + NAD+ <=> Glycolaldehyde + NADH + H+ (R01781, EC 1.1.1.77). Catalysed by lactaldehyde reductase: fucO (VUQ06_05230).
Glycolaldehyde <=> Glycolate. Glycolaldehyde + NAD+ + H2O <=> Glycolate + NADH + H+ (R01333, EC 1.2.1.21). Catalysed by lactaldehyde dehydrogenase / glycolaldehyde dehydrogenase: aldA (VUQ06_05225).
Pyruvate <=> Acetyl-CoA. Pyruvate + CoA + NAD+ <=> Acetyl-CoA + CO2 + NADH + H+ (R00209, EC 1.2.1.104). Catalysed by pyruvate dehydrogenase E1 component subunit alpha: pdhA (VUQ06_07135); pyruvate dehydrogenase E1 component subunit beta: VUQ06_07140; dihydrolipoyl dehydrogenase: lpdA (VUQ06_01485), lpdA (VUQ06_07150).
Pyruvate <=> Acetyl-CoA. Acetyl-CoA + Formate <=> CoA + Pyruvate (R00212, EC 2.3.1.54). Catalysed by formate C-acetyltransferase: pflB (VUQ06_08790).
2-Oxoglutarate <=> Succinyl-CoA. 2-Oxoglutarate + CoA + NAD+ <=> Succinyl-CoA + CO2 + NADH + H+ (R08549, EC 1.2.1.105). Catalysed by dihydrolipoyl dehydrogenase: lpdA.
Glycerone phosphate <=> Methylglyoxal. Glycerone phosphate <=> Methylglyoxal + Orthophosphate (R01016, EC 4.2.3.3). Catalysed by methylglyoxal synthase: mgsA (VUQ06_03970).
L-Serine <=> 5,10-Methylenetetrahydromethanopterin. L-Serine + 5,6,7,8-Tetrahydromethanopterin <=> 5,10-Methylenetetrahydromethanopterin + Glycine + H2O (R09099, EC 2.1.2.1). Catalysed by glycine hydroxymethyltransferase: glyA.
2-Phospho-D-glycerate <=> 3-Phospho-D-glycerate (R01518, EC 5.4.2.12). Catalysed by 2,3-bisphosphoglycerate-independent phosphoglycerate mutase: gpmI (VUQ06_01380).
Ammonia <=> L-Glutamine. ATP + L-Glutamate + Ammonia <=> ADP + Orthophosphate + L-Glutamine (R00253, EC 6.3.1.2). Catalysed by glutamine synthetase: glnA (VUQ06_07500).
Acrylic acid <=> Acrylamide. Acrylic acid + Ammonia <=> Acrylamide + H2O (R05551, EC 3.5.1.4). Catalysed by amidase: VUQ06_03005.
Ethanol <=> Acetaldehyde. Ethanol + NAD+ <=> Acetaldehyde + NADH + H+ (R00754, EC 1.1.1.1). Catalysed by acetaldehyde dehydrogenase / alcohol dehydrogenase: adhE; alcohol dehydrogenase, propanol-preferring: adhP (VUQ06_07040).
beta-D-Glucose <=> beta-D-Glucose 6-phosphate. ATP + beta-D-Glucose <=> ADP + beta-D-Glucose 6-phosphate (R01600, EC 2.7.1.2). Catalysed by glucokinase: VUQ06_09040.
alpha-D-Glucose <=> alpha-D-Glucose 6-phosphate. ATP + alpha-D-Glucose <=> ADP + alpha-D-Glucose 6-phosphate (R01786, EC 2.7.1.2). Catalysed by glucokinase: VUQ06_09040.
Butanal <=> Butanoyl-CoA. Butanal + CoA + NAD+ <=> Butanoyl-CoA + NADH + H+ (R01172, EC 1.2.1.10). Catalysed by acetaldehyde dehydrogenase / alcohol dehydrogenase: adhE.
2-Deoxy-5-keto-D-gluconic acid 6-phosphate <=> Glycerone phosphate. 2-Deoxy-5-keto-D-gluconic acid 6-phosphate <=> 3-Oxopropanoate + Glycerone phosphate (R05378, EC 4.1.2.29). Catalysed by 6-phospho-5-dehydro-2-deoxy-D-gluconate aldolase: fba (VUQ06_02305).
(S)-Lactaldehyde <=> (S)-Lactate. (S)-Lactaldehyde + NAD+ + H2O <=> (S)-Lactate + NADH + H+ (R01446, EC 1.2.1.22). Catalysed by lactaldehyde dehydrogenase / glycolaldehyde dehydrogenase: aldA.
(S)-Lactate <=> Pyruvate. (S)-Lactate + NAD+ <=> Pyruvate + NADH + H+ (R00703, EC 1.1.1.27). Catalysed by L-lactate dehydrogenase: VUQ06_03290.
D-Fructose <=> D-Fructose 1-phosphate. Protein N(pi)-phospho-L-histidine + D-Fructose <=> Protein histidine + D-Fructose 1-phosphate (R03232, EC 2.7.1.202). Catalysed by fructose PTS system EIIA component: VUQ06_02160; fructose PTS system EIIBC or EIIC component: VUQ06_06420.
trans-3-Chloro-2-propene-1-ol <=> trans-3-Chloroallyl aldehyde. trans-3-Chloro-2-propene-1-ol + NAD+ <=> trans-3-Chloroallyl aldehyde + NADH + H+ (R05233, EC 1.1.1.1). Catalysed by acetaldehyde dehydrogenase / alcohol dehydrogenase: adhE; alcohol dehydrogenase, propanol-preferring: adhP.
cis-3-Chloro-2-propene-1-ol <=> cis-3-Chloroallyl aldehyde. cis-3-Chloro-2-propene-1-ol + NAD+ <=> cis-3-Chloroallyl aldehyde + NADH + H+ (R05234, EC 1.1.1.1). Catalysed by acetaldehyde dehydrogenase / alcohol dehydrogenase: adhE; alcohol dehydrogenase, propanol-preferring: adhP.
1-Hydroxymethylnaphthalene <=> 1-Naphthaldehyde. 1-Hydroxymethylnaphthalene + NAD+ <=> 1-Naphthaldehyde + NADH + H+ (R06917, EC 1.1.1.1). Catalysed by acetaldehyde dehydrogenase / alcohol dehydrogenase: adhE; alcohol dehydrogenase, propanol-preferring: adhP.
(2-Naphthyl)methanol <=> 2-Naphthaldehyde. (2-Naphthyl)methanol + NAD+ <=> 2-Naphthaldehyde + NADH + H+ (R06927, EC 1.1.1.1). Catalysed by acetaldehyde dehydrogenase / alcohol dehydrogenase: adhE; alcohol dehydrogenase, propanol-preferring: adhP.
2-Phenylacetamide <=> Phenylacetic acid. 2-Phenylacetamide + H2O <=> Phenylacetic acid + Ammonia (R02540, EC 3.5.1.4). Catalysed by amidase: VUQ06_03005.
Benzamide <=> Benzoate. Benzamide + H2O <=> Benzoate + Ammonia (R05590, EC 3.5.1.4). Catalysed by amidase: VUQ06_03005.
(R)-Lactate <=> Methylglyoxal. (R)-Lactate <=> Methylglyoxal + H2O (R09796, EC 4.2.1.130). Catalysed by D-lactate dehydratase / protein deglycase: hchA (VUQ06_02775).

Modules complete in this genome
Ascorbate degradation, ascorbate => D-xylulose-5P (M00550)
Phosphate acetyltransferase-acetate kinase pathway, acetyl-CoA => acetate (M00579)
